Pathway: Purine metabolism - Treponema pallidum subsp. pertenue CDC2
KEGG pathway tpc00230
Organism: Treponema pallidum subsp. pertenue CDC2 (Prokaryotes > Bacteria > Spirochaetota > Treponema)
Derived from the reference map by orthology, which does not show that the pathway is active here.
Class: Metabolism > Nucleotide metabolism

Deoxyribonucleotide biosynthesis, ADP/GDP/CDP/UDP => dATP/dGTP/dCTP/dUTP (module M00053, complete in this genome)
1) ADP => dADP. dADP + Thioredoxin disulfide + H2O <=> Thioredoxin + ADP (R02017, EC 1.17.4.1). Catalysed by ribonucleoside-diphosphate reductase alpha chain: nrdA (TPECDC2_1008); ribonucleoside-diphosphate reductase beta chain: nrdB (TPECDC2_0053).
2) dADP <=> dATP. ATP + dADP <=> ADP + dATP (R01137, EC 2.7.4.6). Catalysed by nucleoside-diphosphate kinase: ndk (TPECDC2_1010).
3) New starting compound: GDP => dGDP. dGDP + Thioredoxin disulfide + H2O <=> GDP + Thioredoxin (R02019, EC 1.17.4.1). Catalysed by ribonucleoside-diphosphate reductase alpha chain: nrdA; ribonucleoside-diphosphate reductase beta chain: nrdB.
4) dGDP <=> dGTP. ATP + dGDP <=> ADP + dGTP (R01857, EC 2.7.4.6). Catalysed by nucleoside-diphosphate kinase: ndk.
5) New starting compound: CDP => dCDP. dCDP + Thioredoxin disulfide + H2O <=> Thioredoxin + CDP (R02024, EC 1.17.4.1). Catalysed by ribonucleoside-diphosphate reductase alpha chain: nrdA; ribonucleoside-diphosphate reductase beta chain: nrdB.
6) dCDP => dCTP. ATP + dCDP <=> ADP + dCTP (R02326, EC 2.7.4.6). Catalysed by nucleoside-diphosphate kinase: ndk.
7) New starting compound: UDP => dUDP. dUDP + Thioredoxin disulfide + H2O <=> Thioredoxin + UDP (R02018, EC 1.17.4.1). Catalysed by ribonucleoside-diphosphate reductase alpha chain: nrdA; ribonucleoside-diphosphate reductase beta chain: nrdB.
8) dUDP => dUTP. ATP + dUDP <=> ADP + dUTP (R02331, EC 2.7.4.6). Catalysed by nucleoside-diphosphate kinase: ndk.

Guanine ribonucleotide degradation, GMP => Urate (module M00959, partly present)
1) GMP => Guanosine. GMP + H2O <=> Guanosine + Orthophosphate (R01227, EC 3.1.3.5). Catalysed by 5'/3'-nucleotidase: surE (TPECDC2_0419); 5'-nucleotidase / UDP-sugar diphosphatase: ushA (TPECDC2_0104).
2) Guanosine <=> Guanine. Guanosine + Orthophosphate <=> Guanine + alpha-D-Ribose 1-phosphate (R02147, EC 2.4.2.1). Catalysed by purine-nucleoside phosphorylase: deoD (TPECDC2_0734).
3) Guanine => Xanthine. Reaction R01676. No gene is listed for this step.
4) Xanthine => Urate. Xanthine + NAD+ + H2O <=> Urate + NADH + H+ (R02103, EC 1.17.1.4). Catalysed by xanthine dehydrogenase large subunit: coxL (TPECDC2_0079).

Adenine ribonucleotide biosynthesis, IMP => ADP,ATP (module M00049, partly present)
1) IMP => N6-(1,2-Dicarboxyethyl)-AMP. Reaction R01135. No gene is listed for this step.
2) N6-(1,2-Dicarboxyethyl)-AMP => AMP. Reaction R01083. No gene is listed for this step.
3) AMP <=> ADP. ATP + AMP <=> 2 ADP (R00127, EC 2.7.4.3). Catalysed by adenylate kinase: adk (TPECDC2_0595).
4) ADP <=> ATP. ATP + NDP <=> ADP + Nucleoside triphosphate (R00331, EC 2.7.4.6). Catalysed by nucleoside-diphosphate kinase: ndk.

Further reactions
* IMP => Inosine. IMP + H2O <=> Inosine + Orthophosphate (R01126, EC 3.1.3.5). Catalysed by 5'/3'-nucleotidase: surE; 5'-nucleotidase / UDP-sugar diphosphatase: ushA.
* AMP => Adenosine. AMP + H2O <=> Adenosine + Orthophosphate (R00183, EC 3.1.3.5). Catalysed by 5'/3'-nucleotidase: surE; 5'-nucleotidase / UDP-sugar diphosphatase: ushA.
* Inosine <=> Hypoxanthine. Inosine + Orthophosphate <=> Hypoxanthine + alpha-D-Ribose 1-phosphate (R01863, EC 2.4.2.1). Catalysed by purine-nucleoside phosphorylase: deoD.
* Hypoxanthine => Xanthine. Hypoxanthine + NAD+ + H2O <=> Xanthine + NADH + H+ (R01768, EC 1.17.1.4). Catalysed by xanthine dehydrogenase large subunit: coxL.
* GDP <=> GTP. ATP + GDP <=> ADP + GTP (R00330, EC 2.7.4.6). Catalysed by nucleoside-diphosphate kinase: ndk.
* D-Ribose 5-phosphate => 5-Phospho-alpha-D-ribose 1-diphosphate. ATP + D-Ribose 5-phosphate <=> AMP + 5-Phospho-alpha-D-ribose 1-diphosphate (R01049, EC 2.7.6.1). Catalysed by ribose-phosphate pyrophosphokinase: prs (TPECDC2_0294).
* 1-(5'-Phosphoribosyl)-5-amino-4-imidazolecarboxamide <=> 5-Amino-4-imidazolecarboxyamide. 1-(5'-Phosphoribosyl)-5-amino-4-imidazolecarboxamide + Diphosphate <=> 5-Amino-4-imidazolecarboxyamide + 5-Phospho-alpha-D-ribose 1-diphosphate (R04378, EC 2.4.2.7). Catalysed by adenine phosphoribosyltransferase: apt (TPECDC2_1039).
* Adenine <=> Deoxyadenosine. Deoxyadenosine + Orthophosphate <=> Adenine + 2-Deoxy-D-ribose 1-phosphate (R02557, EC 2.4.2.1). Catalysed by purine-nucleoside phosphorylase: deoD.
* dAMP <=> dADP. ATP + dAMP <=> ADP + dADP (R01547, EC 2.7.4.3). Catalysed by adenylate kinase: adk.
* dAMP <=> Deoxyadenosine. dAMP + H2O <=> Deoxyadenosine + Orthophosphate (R02088, EC 3.1.3.5). Catalysed by 5'/3'-nucleotidase: surE; 5'-nucleotidase / UDP-sugar diphosphatase: ushA.
* Deoxyinosine <=> Hypoxanthine. Deoxyinosine + Orthophosphate <=> Hypoxanthine + 2-Deoxy-D-ribose 1-phosphate (R02748, EC 2.4.2.1). Catalysed by purine-nucleoside phosphorylase: deoD.
* AMP <=> Adenine. AMP + Diphosphate <=> Adenine + 5-Phospho-alpha-D-ribose 1-diphosphate (R00190, EC 2.4.2.7). Catalysed by adenine phosphoribosyltransferase: apt.
* Adenosine <=> Adenine. Adenosine + Orthophosphate <=> Adenine + alpha-D-Ribose 1-phosphate (R01561, EC 2.4.2.1). Catalysed by purine-nucleoside phosphorylase: deoD.
* Xanthosine 5'-phosphate => Xanthosine. Xanthosine 5'-phosphate + H2O <=> Xanthosine + Orthophosphate (R02719, EC 3.1.3.5). Catalysed by 5'/3'-nucleotidase: surE; 5'-nucleotidase / UDP-sugar diphosphatase: ushA.
* Xanthosine <=> Xanthine. Xanthosine + Orthophosphate <=> Xanthine + alpha-D-Ribose 1-phosphate (R02297, EC 2.4.2.1). Catalysed by purine-nucleoside phosphorylase: deoD.
* ATP => 3',5'-Cyclic AMP. ATP <=> 3',5'-Cyclic AMP + Diphosphate (R00089, EC 4.6.1.1). Catalysed by adenylate cyclase: TPECDC2_0485.
* dGTP => dGMP. dGTP + H2O <=> dGMP + Diphosphate (R01855, EC 3.6.1.-). Catalysed by XTP/dITP diphosphohydrolase: TPECDC2_0438.
* dGMP <=> Deoxyguanosine. dGMP + H2O <=> Deoxyguanosine + Orthophosphate (R01968, EC 3.1.3.5). Catalysed by 5'/3'-nucleotidase: surE; 5'-nucleotidase / UDP-sugar diphosphatase: ushA.
* dZDP => dZTP. dZDP + ATP <=> dZTP + ADP (R12853, EC 2.7.4.6). Catalysed by nucleoside-diphosphate kinase: ndk.
* Deoxyguanosine <=> Guanine. Deoxyguanosine + Orthophosphate <=> Guanine + 2-Deoxy-D-ribose 1-phosphate (R01969, EC 2.4.2.1). Catalysed by purine-nucleoside phosphorylase: deoD.
* GTP => 3',5'-Cyclic GMP. GTP <=> 3',5'-Cyclic GMP + Diphosphate (R00434, EC 4.6.1.1). Catalysed by adenylate cyclase: TPECDC2_0485.
* IDP <=> ITP. ATP + IDP <=> ADP + ITP (R00722, EC 2.7.4.6). Catalysed by nucleoside-diphosphate kinase: ndk.
* ITP => IMP. ITP + H2O <=> IMP + Diphosphate (R00720, EC 3.6.1.66). Catalysed by XTP/dITP diphosphohydrolase: TPECDC2_0438.
* ADP-ribose => D-Ribose 5-phosphate. ADP-ribose + H2O <=> AMP + D-Ribose 5-phosphate (R01054, EC 3.6.1.13, 3.6.1.-). Catalysed by ADP-ribose diphosphatase: nudE (TPECDC2_0731).
* alpha-D-Ribose 1-phosphate <=> D-Ribose 5-phosphate (R01057, EC 5.4.2.2). Catalysed by phosphoglucomutase: TPECDC2_0642.
* XTP => Xanthosine 5'-phosphate. XTP + H2O <=> Xanthosine 5'-phosphate + Diphosphate (R02720, EC 3.6.1.66). Catalysed by XTP/dITP diphosphohydrolase: TPECDC2_0438.
* dIDP <=> dITP. ATP + dIDP <=> ADP + dITP (R03530, EC 2.7.4.6). Catalysed by nucleoside-diphosphate kinase: ndk.
* dITP => 2'-Deoxyinosine 5'-phosphate. dITP + H2O <=> 2'-Deoxyinosine 5'-phosphate + Diphosphate (R03531, EC 3.6.1.66). Catalysed by XTP/dITP diphosphohydrolase: TPECDC2_0438.
* 3'-AMP => Adenosine. 3'-AMP + H2O <=> Adenosine + Orthophosphate (R01562, EC 3.1.3.6). Catalysed by 5'/3'-nucleotidase: surE.
* Guanosine 3'-phosphate => Guanosine. Guanosine 3'-phosphate + H2O <=> Guanosine + Orthophosphate (R02148, EC 3.1.3.6). Catalysed by 5'/3'-nucleotidase: surE.

Modules complete in this genome
* Deoxyribonucleotide biosynthesis, ADP/GDP/CDP/UDP => dATP/dGTP/dCTP/dUTP (M00053)
* PRPP biosynthesis, ribose-5P => PRPP (M00005)
